Metabolic pathways - Blastochloris tepida (part 1 of 7)
KEGG pathway blag01100
Organism: Blastochloris tepida (Prokaryotes > Bacteria > Alphaproteobacteria > Blastochloris)
Genes are placed on KEGG's reference pathway by orthology. The organism may not use every step.
Class: Pathway map

Fatty acid biosynthesis, elongation (module M00083, complete in this genome):
1) Acetyl-[acyl-carrier protein] + Malonyl-[acyl-carrier protein] <=> Acetoacetyl-[acp]. Acetyl-[acyl-carrier protein] + Malonyl-[acyl-carrier protein] <=> Acetoacetyl-[acp] + CO2 + Acyl-carrier protein (R04355, EC 2.3.1.179, 2.3.1.41). Catalysed by 3-oxoacyl-[acyl-carrier-protein] synthase I: fabB (BLTE_31500); 3-oxoacyl-[acyl-carrier-protein] synthase II: fabF_1 (BLTE_19820), BLTE_19830, fabF_2 (BLTE_26440).
2) Acetoacetyl-[acp] <=> (3R)-3-Hydroxybutanoyl-[acyl-carrier protein]. (3R)-3-Hydroxybutanoyl-[acyl-carrier protein] + NADP+ <=> Acetoacetyl-[acp] + NADPH + H+ (R04533, EC 1.1.1.100). Catalysed by 3-oxoacyl-[acyl-carrier protein] reductase: fabG_1 (BLTE_16450), fabG_2 (BLTE_19840), fabG_3 (BLTE_26460), BLTE_29060.
3) (3R)-3-Hydroxybutanoyl-[acyl-carrier protein] <=> But-2-enoyl-[acyl-carrier protein]. (3R)-3-Hydroxybutanoyl-[acyl-carrier protein] <=> But-2-enoyl-[acyl-carrier protein] + H2O (R04428, EC 4.2.1.59). Catalysed by 3-hydroxyacyl-[acyl-carrier protein] dehydratase / trans-2-decenoyl-[acyl-carrier protein] isomerase: fabA (BLTE_31490); 3-hydroxyacyl-[acyl-carrier-protein] dehydratase: fabZ (BLTE_09430), BLTE_19810.
4) But-2-enoyl-[acyl-carrier protein] <=> Butyryl-[acp]. Butyryl-[acp] + NAD+ <=> But-2-enoyl-[acyl-carrier protein] + NADH + H+ (R04429, EC 1.3.1.9). Catalysed by enoyl-[acyl-carrier protein] reductase I: BLTE_09940, fabI1 (BLTE_25680), BLTE_31510. Alternatively: Butyryl-[acp] + NADP+ <=> But-2-enoyl-[acyl-carrier protein] + NADPH + H+ (R04430, EC 1.3.1.10). Catalysed by enoyl-[acyl-carrier protein] reductase I: BLTE_09940, fabI1, BLTE_31510.
5) Butyryl-[acp] + Malonyl-[acyl-carrier protein] <=> 3-Oxohexanoyl-[acp]. Butyryl-[acp] + Malonyl-[acyl-carrier protein] <=> 3-Oxohexanoyl-[acp] + CO2 + Acyl-carrier protein (R04952, EC 2.3.1.179, 2.3.1.41). Catalysed by 3-oxoacyl-[acyl-carrier-protein] synthase I: fabB; 3-oxoacyl-[acyl-carrier-protein] synthase II: fabF_1, BLTE_19830, fabF_2.
6) 3-Oxohexanoyl-[acp] <=> (3R)-3-Hydroxyhexanoyl-[acyl-carrier protein]. (3R)-3-Hydroxyhexanoyl-[acyl-carrier protein] + NADP+ <=> 3-Oxohexanoyl-[acp] + NADPH + H+ (R04953, EC 1.1.1.100). Catalysed by 3-oxoacyl-[acyl-carrier protein] reductase: fabG_1, fabG_2, fabG_3, BLTE_29060.
7) (3R)-3-Hydroxyhexanoyl-[acyl-carrier protein] <=> trans-Hex-2-enoyl-[acp]. (3R)-3-Hydroxyhexanoyl-[acyl-carrier protein] <=> trans-Hex-2-enoyl-[acp] + H2O (R04954, EC 4.2.1.59). Catalysed by 3-hydroxyacyl-[acyl-carrier protein] dehydratase / trans-2-decenoyl-[acyl-carrier protein] isomerase: fabA; 3-hydroxyacyl-[acyl-carrier-protein] dehydratase: fabZ, BLTE_19810.
8) trans-Hex-2-enoyl-[acp] <=> Hexanoyl-[acp]. Hexanoyl-[acp] + NAD+ <=> trans-Hex-2-enoyl-[acp] + NADH + H+ (R04955, EC 1.3.1.9). Catalysed by enoyl-[acyl-carrier protein] reductase I: BLTE_09940, fabI1, BLTE_31510. Alternatively: Hexanoyl-[acp] + NADP+ <=> trans-Hex-2-enoyl-[acp] + NADPH + H+ (R04956, EC 1.3.1.10). Catalysed by enoyl-[acyl-carrier protein] reductase I: BLTE_09940, fabI1, BLTE_31510.
9) Hexanoyl-[acp] + Malonyl-[acyl-carrier protein] <=> 3-Oxooctanoyl-[acp]. Hexanoyl-[acp] + Malonyl-[acyl-carrier protein] <=> 3-Oxooctanoyl-[acp] + CO2 + Acyl-carrier protein (R04957, EC 2.3.1.179, 2.3.1.41). Catalysed by 3-oxoacyl-[acyl-carrier-protein] synthase I: fabB; 3-oxoacyl-[acyl-carrier-protein] synthase II: fabF_1, BLTE_19830, fabF_2.
10) 3-Oxooctanoyl-[acp] <=> (3R)-3-Hydroxyoctanoyl-[acyl-carrier protein]. (3R)-3-Hydroxyoctanoyl-[acyl-carrier protein] + NADP+ <=> 3-Oxooctanoyl-[acp] + NADPH + H+ (R04536, EC 1.1.1.100). Catalysed by 3-oxoacyl-[acyl-carrier protein] reductase: fabG_1, fabG_2, fabG_3, BLTE_29060.
11) (3R)-3-Hydroxyoctanoyl-[acyl-carrier protein] <=> trans-Oct-2-enoyl-[acp]. (3R)-3-Hydroxyoctanoyl-[acyl-carrier protein] <=> trans-Oct-2-enoyl-[acp] + H2O (R04537, EC 4.2.1.59). Catalysed by 3-hydroxyacyl-[acyl-carrier protein] dehydratase / trans-2-decenoyl-[acyl-carrier protein] isomerase: fabA; 3-hydroxyacyl-[acyl-carrier-protein] dehydratase: fabZ, BLTE_19810.
12) trans-Oct-2-enoyl-[acp] <=> Octanoyl-[acp]. Octanoyl-[acp] + NAD+ <=> trans-Oct-2-enoyl-[acp] + NADH + H+ (R04958, EC 1.3.1.9). Catalysed by enoyl-[acyl-carrier protein] reductase I: BLTE_09940, fabI1, BLTE_31510. Alternatively: Octanoyl-[acp] + NADP+ <=> trans-Oct-2-enoyl-[acp] + NADPH + H+ (R04959, EC 1.3.1.10). Catalysed by enoyl-[acyl-carrier protein] reductase I: BLTE_09940, fabI1, BLTE_31510.
13) Octanoyl-[acp] + Malonyl-[acyl-carrier protein] <=> 3-Oxodecanoyl-[acp]. Octanoyl-[acp] + Malonyl-[acyl-carrier protein] <=> 3-Oxodecanoyl-[acp] + CO2 + Acyl-carrier protein (R04960, EC 2.3.1.179, 2.3.1.41). Catalysed by 3-oxoacyl-[acyl-carrier-protein] synthase I: fabB; 3-oxoacyl-[acyl-carrier-protein] synthase II: fabF_1, BLTE_19830, fabF_2.
14) 3-Oxodecanoyl-[acp] <=> (3R)-3-Hydroxydecanoyl-[acyl-carrier protein]. (3R)-3-Hydroxydecanoyl-[acyl-carrier protein] + NADP+ <=> 3-Oxodecanoyl-[acp] + NADPH (R04534, EC 1.1.1.100). Catalysed by 3-oxoacyl-[acyl-carrier protein] reductase: fabG_1, fabG_2, fabG_3, BLTE_29060.
15) (3R)-3-Hydroxydecanoyl-[acyl-carrier protein] <=> trans-Dec-2-enoyl-[acp]. (3R)-3-Hydroxydecanoyl-[acyl-carrier protein] <=> trans-Dec-2-enoyl-[acp] + H2O (R04535, EC 4.2.1.59). Catalysed by 3-hydroxyacyl-[acyl-carrier protein] dehydratase / trans-2-decenoyl-[acyl-carrier protein] isomerase: fabA; 3-hydroxyacyl-[acyl-carrier-protein] dehydratase: fabZ, BLTE_19810.
16) trans-Dec-2-enoyl-[acp] <=> Decanoyl-[acp]. Decanoyl-[acp] + NAD+ <=> trans-Dec-2-enoyl-[acp] + NADH + H+ (R04961, EC 1.3.1.9). Catalysed by enoyl-[acyl-carrier protein] reductase I: BLTE_09940, fabI1, BLTE_31510. Alternatively: Decanoyl-[acp] + NADP+ <=> trans-Dec-2-enoyl-[acp] + NADPH + H+ (R04962, EC 1.3.1.10). Catalysed by enoyl-[acyl-carrier protein] reductase I: BLTE_09940, fabI1, BLTE_31510.
17) Decanoyl-[acp] + Malonyl-[acyl-carrier protein] <=> 3-Oxododecanoyl-[acp]. Decanoyl-[acp] + Malonyl-[acyl-carrier protein] <=> 3-Oxododecanoyl-[acp] + CO2 + Acyl-carrier protein (R04963, EC 2.3.1.179, 2.3.1.41). Catalysed by 3-oxoacyl-[acyl-carrier-protein] synthase I: fabB; 3-oxoacyl-[acyl-carrier-protein] synthase II: fabF_1, BLTE_19830, fabF_2.
18) 3-Oxododecanoyl-[acp] <=> (3R)-3-Hydroxydodecanoyl-[acyl-carrier protein]. (3R)-3-Hydroxydodecanoyl-[acyl-carrier protein] + NADP+ <=> 3-Oxododecanoyl-[acp] + NADPH + H+ (R04964, EC 1.1.1.100). Catalysed by 3-oxoacyl-[acyl-carrier protein] reductase: fabG_1, fabG_2, fabG_3, BLTE_29060.
19) (3R)-3-Hydroxydodecanoyl-[acyl-carrier protein] <=> trans-Dodec-2-enoyl-[acp]. (3R)-3-Hydroxydodecanoyl-[acyl-carrier protein] <=> trans-Dodec-2-enoyl-[acp] + H2O (R04965, EC 4.2.1.59). Catalysed by 3-hydroxyacyl-[acyl-carrier protein] dehydratase / trans-2-decenoyl-[acyl-carrier protein] isomerase: fabA; 3-hydroxyacyl-[acyl-carrier-protein] dehydratase: fabZ, BLTE_19810.
20) trans-Dodec-2-enoyl-[acp] <=> Dodecanoyl-[acyl-carrier protein]. Dodecanoyl-[acyl-carrier protein] + NAD+ <=> trans-Dodec-2-enoyl-[acp] + NADH + H+ (R04724, EC 1.3.1.9). Catalysed by enoyl-[acyl-carrier protein] reductase I: BLTE_09940, fabI1, BLTE_31510. Alternatively: Dodecanoyl-[acyl-carrier protein] + NADP+ <=> trans-Dodec-2-enoyl-[acp] + NADPH + H+ (R04725, EC 1.3.1.10). Catalysed by enoyl-[acyl-carrier protein] reductase I: BLTE_09940, fabI1, BLTE_31510.
21) Dodecanoyl-[acyl-carrier protein] + Malonyl-[acyl-carrier protein] <=> 3-Oxotetradecanoyl-[acp]. Dodecanoyl-[acyl-carrier protein] + Malonyl-[acyl-carrier protein] <=> 3-Oxotetradecanoyl-[acp] + CO2 + Acyl-carrier protein (R04726, EC 2.3.1.179, 2.3.1.41). Catalysed by 3-oxoacyl-[acyl-carrier-protein] synthase I: fabB; 3-oxoacyl-[acyl-carrier-protein] synthase II: fabF_1, BLTE_19830, fabF_2.
22) 3-Oxotetradecanoyl-[acp] <=> (3R)-3-Hydroxytetradecanoyl-[acyl-carrier protein]. (3R)-3-Hydroxytetradecanoyl-[acyl-carrier protein] + NADP+ <=> 3-Oxotetradecanoyl-[acp] + NADPH + H+ (R04566, EC 1.1.1.100). Catalysed by 3-oxoacyl-[acyl-carrier protein] reductase: fabG_1, fabG_2, fabG_3, BLTE_29060.
23) (3R)-3-Hydroxytetradecanoyl-[acyl-carrier protein] <=> trans-Tetradec-2-enoyl-[acp]. (3R)-3-Hydroxytetradecanoyl-[acyl-carrier protein] <=> trans-Tetradec-2-enoyl-[acp] + H2O (R04568, EC 4.2.1.59). Catalysed by 3-hydroxyacyl-[acyl-carrier protein] dehydratase / trans-2-decenoyl-[acyl-carrier protein] isomerase: fabA; 3-hydroxyacyl-[acyl-carrier-protein] dehydratase: fabZ, BLTE_19810.
24) trans-Tetradec-2-enoyl-[acp] <=> Tetradecanoyl-[acp]. Tetradecanoyl-[acp] + NAD+ <=> trans-Tetradec-2-enoyl-[acp] + NADH + H+ (R04966, EC 1.3.1.9). Catalysed by enoyl-[acyl-carrier protein] reductase I: BLTE_09940, fabI1, BLTE_31510. Alternatively: Tetradecanoyl-[acp] + NADP+ <=> trans-Tetradec-2-enoyl-[acp] + NADPH + H+ (R04967, EC 1.3.1.10). Catalysed by enoyl-[acyl-carrier protein] reductase I: BLTE_09940, fabI1, BLTE_31510.
25) Tetradecanoyl-[acp] + Malonyl-[acyl-carrier protein] <=> 3-Oxohexadecanoyl-[acp]. Tetradecanoyl-[acp] + Malonyl-[acyl-carrier protein] <=> 3-Oxohexadecanoyl-[acp] + CO2 + Acyl-carrier protein (R04968, EC 2.3.1.179, 2.3.1.41). Catalysed by 3-oxoacyl-[acyl-carrier-protein] synthase I: fabB; 3-oxoacyl-[acyl-carrier-protein] synthase II: fabF_1, BLTE_19830, fabF_2.
26) 3-Oxohexadecanoyl-[acp] <=> (3R)-3-Hydroxypalmitoyl-[acyl-carrier protein]. (3R)-3-Hydroxypalmitoyl-[acyl-carrier protein] + NADP+ <=> 3-Oxohexadecanoyl-[acp] + NADPH + H+ (R04543, EC 1.1.1.100). Catalysed by 3-oxoacyl-[acyl-carrier protein] reductase: fabG_1, fabG_2, fabG_3, BLTE_29060.
27) (3R)-3-Hydroxypalmitoyl-[acyl-carrier protein] <=> trans-Hexadec-2-enoyl-[acp]. (3R)-3-Hydroxypalmitoyl-[acyl-carrier protein] <=> trans-Hexadec-2-enoyl-[acp] + H2O (R04544, EC 4.2.1.59). Catalysed by 3-hydroxyacyl-[acyl-carrier protein] dehydratase / trans-2-decenoyl-[acyl-carrier protein] isomerase: fabA; 3-hydroxyacyl-[acyl-carrier-protein] dehydratase: fabZ, BLTE_19810.
28) trans-Hexadec-2-enoyl-[acp] <=> Hexadecanoyl-[acp]. Hexadecanoyl-[acp] + NAD+ <=> trans-Hexadec-2-enoyl-[acp] + NADH + H+ (R04969, EC 1.3.1.9). Catalysed by enoyl-[acyl-carrier protein] reductase I: BLTE_09940, fabI1, BLTE_31510. Alternatively: Hexadecanoyl-[acp] + NADP+ <=> trans-Hexadec-2-enoyl-[acp] + NADPH + H+ (R04970, EC 1.3.1.10). Catalysed by enoyl-[acyl-carrier protein] reductase I: BLTE_09940, fabI1, BLTE_31510.

Citrate cycle (TCA cycle, Krebs cycle) (module M00009, complete in this genome):
1) Acetyl-CoA + Oxaloacetate <=> Citrate. Citrate + CoA <=> Acetyl-CoA + H2O + Oxaloacetate (R00351, EC 2.3.3.1). Catalysed by citrate synthase: BLTE_16050.
2) Citrate <=> Isocitrate. Citrate <=> cis-Aconitate + H2O (R01325, EC 4.2.1.3). Catalysed by aconitate hydratase 2 / 2-methylisocitrate dehydratase: acnB (BLTE_14870); aconitate hydratase A / 2-methylisocitrate dehydratase: acnA (BLTE_33560). Then: Isocitrate <=> cis-Aconitate + H2O (R01900, EC 4.2.1.3). Catalysed by aconitate hydratase 2 / 2-methylisocitrate dehydratase: acnB; aconitate hydratase A / 2-methylisocitrate dehydratase: acnA. Alternatively: Citrate <=> Isocitrate (R01324, EC 4.2.1.3). Catalysed by aconitate hydratase 2 / 2-methylisocitrate dehydratase: acnB; aconitate hydratase A / 2-methylisocitrate dehydratase: acnA.
3) Isocitrate <=> 2-Oxoglutarate. Isocitrate + NADP+ <=> Oxalosuccinate + NADPH + H+ (R01899, EC 1.1.1.42). Catalysed by isocitrate dehydrogenase: icd (BLTE_14880). Then: Oxalosuccinate <=> 2-Oxoglutarate + CO2 (R00268, EC 1.1.1.42). Catalysed by isocitrate dehydrogenase: icd. Alternatively: Isocitrate + NADP+ <=> 2-Oxoglutarate + CO2 + NADPH + H+ (R00267, EC 1.1.1.42). Catalysed by isocitrate dehydrogenase: icd.
4) 2-Oxoglutarate + Enzyme N6-(lipoyl)lysine => [Dihydrolipoyllysine-residue succinyltransferase] S-succinyldihydrolipoyllysine. 2-Oxoglutarate + Thiamin diphosphate <=> 3-Carboxy-1-hydroxypropyl-ThPP + CO2 (R00621, EC 1.2.4.2). Catalysed by 2-oxoglutarate dehydrogenase E1 component: sucA (BLTE_31040). Then: 3-Carboxy-1-hydroxypropyl-ThPP + Enzyme N6-(lipoyl)lysine <=> [Dihydrolipoyllysine-residue succinyltransferase] S-succinyldihydrolipoyllysine + Thiamin diphosphate (R03316, EC 1.2.4.2). Catalysed by 2-oxoglutarate dehydrogenase E1 component: sucA. Alternatively: 2-Oxoglutarate + Enzyme N6-(lipoyl)lysine <=> [Dihydrolipoyllysine-residue succinyltransferase] S-succinyldihydrolipoyllysine + CO2 (R01700, EC 1.2.4.2). Catalysed by 2-oxoglutarate dehydrogenase E1 component: sucA.
5) [Dihydrolipoyllysine-residue succinyltransferase] S-succinyldihydrolipoyllysine => Succinyl-CoA + Enzyme N6-(dihydrolipoyl)lysine. Succinyl-CoA + Enzyme N6-(dihydrolipoyl)lysine <=> CoA + [Dihydrolipoyllysine-residue succinyltransferase] S-succinyldihydrolipoyllysine (R02570, EC 2.3.1.61). Catalysed by 2-oxoglutarate dehydrogenase E2 component (dihydrolipoamide succinyltransferase): sucB (BLTE_31030).
6) Enzyme N6-(dihydrolipoyl)lysine <=> Enzyme N6-(lipoyl)lysine. Enzyme N6-(dihydrolipoyl)lysine + NAD+ <=> Enzyme N6-(lipoyl)lysine + NADH + H+ (R07618, EC 1.8.1.4). Catalysed by dihydrolipoyl dehydrogenase: BLTE_18680, lpdA (BLTE_31010).
Alternative to steps 4-5: 2-Oxoglutarate <=> Succinyl-CoA. 2 Reduced ferredoxin + Succinyl-CoA + CO2 + 2 H+ <=> 2 Oxidized ferredoxin + 2-Oxoglutarate + CoA (R01197, EC 1.2.7.11, 1.2.7.3). Catalysed by 2-oxoglutarate/2-oxoacid ferredoxin oxidoreductase subunit alpha: BLTE_03270, BLTE_14960; 2-oxoglutarate/2-oxoacid ferredoxin oxidoreductase subunit beta: korB (BLTE_03260), BLTE_14950; 2-oxoglutarate ferredoxin oxidoreductase subunit delta: BLTE_14970; 2-oxoglutarate ferredoxin oxidoreductase subunit gamma: korC (BLTE_03250), BLTE_14940.
7) Succinyl-CoA <=> Succinate. ATP + Succinate + CoA <=> ADP + Orthophosphate + Succinyl-CoA (R00405, EC 6.2.1.5). Catalysed by succinyl-CoA synthetase alpha subunit: sucD (BLTE_31050); succinyl-CoA synthetase beta subunit: sucC (BLTE_31070). Alternatively: Succinyl-CoA + Acetate <=> Acetyl-CoA + Succinate (R10343, EC 2.8.3.18). Catalysed by succinyl-CoA:acetate CoA-transferase: BLTE_04470.
8) Succinate <=> Fumarate. Quinone + Succinate <=> Hydroquinone + Fumarate (R02164, EC 1.3.5.1). Catalysed by succinate dehydrogenase flavoprotein subunit: sdhA (BLTE_30970); succinate dehydrogenase iron-sulfur subunit: sdhB (BLTE_30980); succinate dehydrogenase cytochrome b subunit: sdhC (BLTE_30950); succinate dehydrogenase membrane anchor subunit: BLTE_30960; succinate dehydrogenase flavoprotein subunit: frdA (BLTE_25010); succinate dehydrogenase iron-sulfur subunit: BLTE_25000; succinate dehydrogenase subunit C: BLTE_24990; succinate dehydrogenase subunit D: BLTE_24980.
9) Fumarate <=> (S)-Malate. (S)-Malate <=> Fumarate + H2O (R01082, EC 4.2.1.2). Catalysed by fumarate hydratase, class II: fumC (BLTE_00630).
10) (S)-Malate <=> Oxaloacetate. (S)-Malate + NAD+ <=> Oxaloacetate + NADH + H+ (R00342, EC 1.1.1.37). Catalysed by malate dehydrogenase: mdh (BLTE_31080).

Reductive pentose phosphate cycle (Calvin cycle) (module M00165, complete in this genome):
1) CO2 + D-Ribulose 1,5-bisphosphate <=> 3-Phospho-D-glycerate. D-Ribulose 1,5-bisphosphate + CO2 + H2O <=> 2 3-Phospho-D-glycerate (R00024, EC 4.1.1.39). Catalysed by ribulose-bisphosphate carboxylase large chain: cbbL (BLTE_02230), BLTE_21310; ribulose-bisphosphate carboxylase small chain: cbbS (BLTE_02220).
2) 3-Phospho-D-glycerate <=> 3-Phospho-D-glyceroyl phosphate. ATP + 3-Phospho-D-glycerate <=> ADP + 3-Phospho-D-glyceroyl phosphate (R01512, EC 2.7.2.3). Catalysed by phosphoglycerate kinase: pgk (BLTE_34910).
3) 3-Phospho-D-glyceroyl phosphate <=> D-Glyceraldehyde 3-phosphate. D-Glyceraldehyde 3-phosphate + Orthophosphate + NAD+ <=> 3-Phospho-D-glyceroyl phosphate + NADH + H+ (R01061, EC 1.2.1.12). Catalysed by glyceraldehyde 3-phosphate dehydrogenase (phosphorylating): gapA (BLTE_34930).
4) D-Glyceraldehyde 3-phosphate <=> Glycerone phosphate (R01015, EC 5.3.1.1). Catalysed by triosephosphate isomerase (TIM): tpiA (BLTE_23060).
5) D-Glyceraldehyde 3-phosphate + Glycerone phosphate <=> D-Fructose 1,6-bisphosphate. D-Fructose 1,6-bisphosphate <=> Glycerone phosphate + D-Glyceraldehyde 3-phosphate (R01068, EC 4.1.2.13). Catalysed by fructose-bisphosphate aldolase, class II: cbbA (BLTE_02170).
6) D-Fructose 1,6-bisphosphate <=> D-Fructose 6-phosphate. D-Fructose 1,6-bisphosphate + H2O <=> D-Fructose 6-phosphate + Orthophosphate (R00762, EC 3.1.3.11). Catalysed by fructose-1,6-bisphosphatase I: fbp (BLTE_02200); fructose-1,6-bisphosphatase II / sedoheptulose-1,7-bisphosphatase: BLTE_19370.
7) D-Fructose 6-phosphate + D-Glyceraldehyde 3-phosphate <=> D-Erythrose 4-phosphate + D-Xylulose 5-phosphate (R01067, EC 2.2.1.1). Catalysed by transketolase: BLTE_00380, tktA (BLTE_02180).
8) D-Erythrose 4-phosphate + Glycerone phosphate <=> Sedoheptulose 1,7-bisphosphate. Sedoheptulose 1,7-bisphosphate <=> Glycerone phosphate + D-Erythrose 4-phosphate (R01829, EC 4.1.2.13). Catalysed by fructose-bisphosphate aldolase, class II: cbbA.
9) From the product of step 7: D-Erythrose 4-phosphate + D-Fructose 6-phosphate <=> Sedoheptulose 7-phosphate + D-Glyceraldehyde 3-phosphate. Sedoheptulose 7-phosphate + D-Glyceraldehyde 3-phosphate <=> D-Erythrose 4-phosphate + D-Fructose 6-phosphate (R08575, EC 2.2.1.2). Catalysed by transaldolase: BLTE_28090.
10) From the product of step 8: Sedoheptulose 1,7-bisphosphate <=> Sedoheptulose 7-phosphate. Sedoheptulose 1,7-bisphosphate + H2O <=> Sedoheptulose 7-phosphate + Orthophosphate (R01845, EC 3.1.3.11, 3.1.3.37). Catalysed by fructose-1,6-bisphosphatase II / sedoheptulose-1,7-bisphosphatase: BLTE_19370.
11) Sedoheptulose 7-phosphate + D-Glyceraldehyde 3-phosphate <=> D-Ribose 5-phosphate + D-Xylulose 5-phosphate (R01641, EC 2.2.1.1). Catalysed by transketolase: BLTE_00380, tktA.
12) D-Ribose 5-phosphate <=> D-Ribulose 5-phosphate (R01056, EC 5.3.1.6). Catalysed by ribose 5-phosphate isomerase A: rpiA (BLTE_10960).
13) From the product of step 11: D-Xylulose 5-phosphate <=> D-Ribulose 5-phosphate. D-Ribulose 5-phosphate <=> D-Xylulose 5-phosphate (R01529, EC 5.1.3.1). Catalysed by ribulose-phosphate 3-epimerase: rpe (BLTE_02160).
14) D-Ribulose 5-phosphate <=> D-Ribulose 1,5-bisphosphate. ATP + D-Ribulose 5-phosphate <=> ADP + D-Ribulose 1,5-bisphosphate (R01523, EC 2.7.1.19). Catalysed by phosphoribulokinase: cbbP (BLTE_02190).

De novo purine biosynthesis, PRPP + glutamine => IMP (module M00048, complete in this genome):
1) 5-Phospho-alpha-D-ribose 1-diphosphate + L-Glutamine <=> 5-Phosphoribosylamine. 5-Phosphoribosylamine + Diphosphate + L-Glutamate <=> L-Glutamine + 5-Phospho-alpha-D-ribose 1-diphosphate + H2O (R01072, EC 2.4.2.14). Catalysed by amidophosphoribosyltransferase: purF (BLTE_29940).
2) 5-Phosphoribosylamine <=> 5'-Phosphoribosylglycinamide. ATP + 5-Phosphoribosylamine + Glycine <=> ADP + Orthophosphate + 5'-Phosphoribosylglycinamide (R04144, EC 6.3.4.13). Catalysed by phosphoribosylamine---glycine ligase: purD (BLTE_07740).
3) 5'-Phosphoribosylglycinamide <=> 5'-Phosphoribosyl-N-formylglycinamide. 10-Formyltetrahydrofolate + 5'-Phosphoribosylglycinamide <=> Tetrahydrofolate + 5'-Phosphoribosyl-N-formylglycinamide (R04325, EC 2.1.2.2). Catalysed by phosphoribosylglycinamide formyltransferase 1: purN (BLTE_19610). Alternatively: Formate + ATP + 5'-Phosphoribosylglycinamide <=> ADP + Orthophosphate + 5'-Phosphoribosyl-N-formylglycinamide (R06974, EC 6.3.1.21). Catalysed by phosphoribosylglycinamide formyltransferase 2: purT (BLTE_08770).
4) 5'-Phosphoribosyl-N-formylglycinamide <=> 2-(Formamido)-N1-(5'-phosphoribosyl)acetamidine. ATP + 5'-Phosphoribosyl-N-formylglycinamide + L-Glutamine + H2O <=> ADP + Orthophosphate + 2-(Formamido)-N1-(5'-phosphoribosyl)acetamidine + L-Glutamate (R04463, EC 6.3.5.3). Catalysed by phosphoribosylformylglycinamidine synthase subunit PurS: purS (BLTE_05630); phosphoribosylformylglycinamidine synthase subunit PurQ / glutaminase: purQ (BLTE_05620); phosphoribosylformylglycinamidine synthase subunit PurL: purL (BLTE_05590).
5) 2-(Formamido)-N1-(5'-phosphoribosyl)acetamidine <=> Aminoimidazole ribotide. ATP + 2-(Formamido)-N1-(5'-phosphoribosyl)acetamidine <=> ADP + Orthophosphate + Aminoimidazole ribotide (R04208, EC 6.3.3.1). Catalysed by phosphoribosylformylglycinamidine cyclo-ligase: garS (BLTE_19600).
6) Aminoimidazole ribotide <=> 5-Carboxyamino-1-(5-phospho-D-ribosyl)imidazole. ATP + Aminoimidazole ribotide + HCO3- <=> ADP + Orthophosphate + 5-Carboxyamino-1-(5-phospho-D-ribosyl)imidazole (R07404, EC 6.3.4.18). Catalysed by 5-(carboxyamino)imidazole ribonucleotide synthase: purK (BLTE_04510).
7) 5-Carboxyamino-1-(5-phospho-D-ribosyl)imidazole <=> 1-(5-Phospho-D-ribosyl)-5-amino-4-imidazolecarboxylate (R07405, EC 5.4.99.18). Catalysed by 5-(carboxyamino)imidazole ribonucleotide mutase: purE (BLTE_04520).
8) 1-(5-Phospho-D-ribosyl)-5-amino-4-imidazolecarboxylate <=> 1-(5'-Phosphoribosyl)-5-amino-4-(N-succinocarboxamide)-imidazole. ATP + 1-(5-Phospho-D-ribosyl)-5-amino-4-imidazolecarboxylate + L-Aspartate <=> ADP + Orthophosphate + 1-(5'-Phosphoribosyl)-5-amino-4-(N-succinocarboxamide)-imidazole (R04591, EC 6.3.2.6). Catalysed by phosphoribosylaminoimidazole-succinocarboxamide synthase: purC1 (BLTE_05640).
9) 1-(5'-Phosphoribosyl)-5-amino-4-(N-succinocarboxamide)-imidazole <=> 1-(5'-Phosphoribosyl)-5-amino-4-imidazolecarboxamide. 1-(5'-Phosphoribosyl)-5-amino-4-(N-succinocarboxamide)-imidazole <=> Fumarate + 1-(5'-Phosphoribosyl)-5-amino-4-imidazolecarboxamide (R04559, EC 4.3.2.2). Catalysed by adenylosuccinate lyase: purB (BLTE_05670).
10) 1-(5'-Phosphoribosyl)-5-amino-4-imidazolecarboxamide <=> 1-(5'-Phosphoribosyl)-5-formamido-4-imidazolecarboxamide. 10-Formyltetrahydrofolate + 1-(5'-Phosphoribosyl)-5-amino-4-imidazolecarboxamide <=> Tetrahydrofolate + 1-(5'-Phosphoribosyl)-5-formamido-4-imidazolecarboxamide (R04560, EC 2.1.2.3). Catalysed by phosphoribosylaminoimidazolecarboxamide formyltransferase / IMP cyclohydrolase: purH (BLTE_34220).
11) 1-(5'-Phosphoribosyl)-5-formamido-4-imidazolecarboxamide <=> IMP. IMP + H2O <=> 1-(5'-Phosphoribosyl)-5-formamido-4-imidazolecarboxamide (R01127, EC 3.5.4.10). Catalysed by phosphoribosylaminoimidazolecarboxamide formyltransferase / IMP cyclohydrolase: purH.

Valine/isoleucine biosynthesis, pyruvate => valine / 2-oxobutanoate => isoleucine (module M00019, complete in this genome):
1) Pyruvate <=> (S)-2-Acetolactate. (S)-2-Acetolactate + CO2 <=> 2 Pyruvate (R00226, EC 2.2.1.6). Catalysed by acetolactate synthase I/II/III large subunit: BLTE_00730; acetolactate synthase I/III small subunit: ilvH (BLTE_00740).
2) (S)-2-Acetolactate <=> 3-Hydroxy-3-methyl-2-oxobutanoic acid (R05071, EC 1.1.1.86). Catalysed by ketol-acid reductoisomerase: ilvC (BLTE_00750).
3) 3-Hydroxy-3-methyl-2-oxobutanoic acid => (R)-2,3-Dihydroxy-3-methylbutanoate. (R)-2,3-Dihydroxy-3-methylbutanoate + NADP+ <=> 3-Hydroxy-3-methyl-2-oxobutanoic acid + NADPH + H+ (R04440, EC 1.1.1.86). Catalysed by ketol-acid reductoisomerase: ilvC.
Alternative to steps 2-3: (S)-2-Acetolactate => (R)-2,3-Dihydroxy-3-methylbutanoate. (R)-2,3-Dihydroxy-3-methylbutanoate + NADP+ <=> (S)-2-Acetolactate + NADPH + H+ (R04439, EC 1.1.1.86). Catalysed by ketol-acid reductoisomerase: ilvC.
4) (R)-2,3-Dihydroxy-3-methylbutanoate <=> 3-Methyl-2-oxobutanoic acid. (R)-2,3-Dihydroxy-3-methylbutanoate <=> 3-Methyl-2-oxobutanoic acid + H2O (R04441, EC 4.2.1.9). Catalysed by dihydroxy-acid dehydratase: ilvD1 (BLTE_23720).
5) 3-Methyl-2-oxobutanoic acid <=> L-Valine. L-Valine + 2-Oxoglutarate <=> 3-Methyl-2-oxobutanoic acid + L-Glutamate (R01214, EC 2.6.1.42). Catalysed by branched-chain amino acid aminotransferase: BLTE_03940.
6) New starting compound: 2-Oxobutanoate <=> (S)-2-Aceto-2-hydroxybutanoate. Pyruvate + 2-Oxobutanoate <=> (S)-2-Aceto-2-hydroxybutanoate + CO2 (R08648, EC 2.2.1.6). Catalysed by acetolactate synthase I/II/III large subunit: BLTE_00730; acetolactate synthase I/III small subunit: ilvH.
7) (S)-2-Aceto-2-hydroxybutanoate <=> (R)-3-Hydroxy-3-methyl-2-oxopentanoate (R05069, EC 1.1.1.86). Catalysed by ketol-acid reductoisomerase: ilvC.
8) (R)-3-Hydroxy-3-methyl-2-oxopentanoate => (R)-2,3-Dihydroxy-3-methylpentanoate. (R)-2,3-Dihydroxy-3-methylpentanoate + NADP+ <=> (R)-3-Hydroxy-3-methyl-2-oxopentanoate + NADPH + H+ (R05068, EC 1.1.1.86). Catalysed by ketol-acid reductoisomerase: ilvC.
9) (R)-2,3-Dihydroxy-3-methylpentanoate <=> (S)-3-Methyl-2-oxopentanoic acid. (R)-2,3-Dihydroxy-3-methylpentanoate <=> (S)-3-Methyl-2-oxopentanoic acid + H2O (R05070, EC 4.2.1.9). Catalysed by dihydroxy-acid dehydratase: ilvD1.
10) (S)-3-Methyl-2-oxopentanoic acid <=> L-Isoleucine. L-Isoleucine + 2-Oxoglutarate <=> (S)-3-Methyl-2-oxopentanoic acid + L-Glutamate (R02199, EC 2.6.1.42). Catalysed by branched-chain amino acid aminotransferase: BLTE_03940.

Histidine biosynthesis, PRPP => histidine (module M00026, complete in this genome):
1) 5-Phospho-alpha-D-ribose 1-diphosphate <=> 1-(5-Phospho-D-ribosyl)-ATP. 1-(5-Phospho-D-ribosyl)-ATP + Diphosphate <=> ATP + 5-Phospho-alpha-D-ribose 1-diphosphate (R01071, EC 2.4.2.17). Catalysed by ATP phosphoribosyltransferase: hisG (BLTE_01110); ATP phosphoribosyltransferase regulatory subunit: hisZ (BLTE_01120).
2) 1-(5-Phospho-D-ribosyl)-ATP <=> Phosphoribosyl-AMP. 1-(5-Phospho-D-ribosyl)-ATP + H2O <=> Phosphoribosyl-AMP + Diphosphate (R04035, EC 3.6.1.31). Catalysed by phosphoribosyl-ATP pyrophosphohydrolase: hisE2 (BLTE_31560), hisE (BLTE_32330).
3) Phosphoribosyl-AMP <=> 5-(5-Phospho-D-ribosylaminoformimino)-1-(5-phosphoribosyl)-imidazole-4-carboxamide. Phosphoribosyl-AMP + H2O <=> 5-(5-Phospho-D-ribosylaminoformimino)-1-(5-phosphoribosyl)-imidazole-4-carboxamide (R04037, EC 3.5.4.19). Catalysed by phosphoribosyl-AMP cyclohydrolase: hisI (BLTE_18150).
4) 5-(5-Phospho-D-ribosylaminoformimino)-1-(5-phosphoribosyl)-imidazole-4-carboxamide <=> N-(5'-Phospho-D-1'-ribulosylformimino)-5-amino-1-(5''-phospho-D-ribosyl)-4-imidazolecarboxamide (R04640, EC 5.3.1.16). Catalysed by phosphoribosylformimino-5-aminoimidazole carboxamide ribotide isomerase: hisA (BLTE_32350).
5) N-(5'-Phospho-D-1'-ribulosylformimino)-5-amino-1-(5''-phospho-D-ribosyl)-4-imidazolecarboxamide <=> D-erythro-1-(Imidazol-4-yl)glycerol 3-phosphate. N-(5'-Phospho-D-1'-ribulosylformimino)-5-amino-1-(5''-phospho-D-ribosyl)-4-imidazolecarboxamide + L-Glutamine <=> D-erythro-1-(Imidazol-4-yl)glycerol 3-phosphate + 1-(5'-Phosphoribosyl)-5-amino-4-imidazolecarboxamide + L-Glutamate (R04558, EC 4.3.2.10). Catalysed by imidazole glycerol-phosphate synthase subunit HisF: hisF (BLTE_32340); imidazole glycerol-phosphate synthase subunit HisH: hisH (BLTE_32360).
6) D-erythro-1-(Imidazol-4-yl)glycerol 3-phosphate <=> 3-(Imidazol-4-yl)-2-oxopropyl phosphate. D-erythro-1-(Imidazol-4-yl)glycerol 3-phosphate <=> 3-(Imidazol-4-yl)-2-oxopropyl phosphate + H2O (R03457, EC 4.2.1.19). Catalysed by imidazoleglycerol-phosphate dehydratase: hisB (BLTE_32380).
7) 3-(Imidazol-4-yl)-2-oxopropyl phosphate <=> L-Histidinol phosphate. L-Histidinol phosphate + 2-Oxoglutarate <=> 3-(Imidazol-4-yl)-2-oxopropyl phosphate + L-Glutamate (R03243, EC 2.6.1.9). Catalysed by histidinol-phosphate aminotransferase: hisC2 (BLTE_34430).
8) L-Histidinol phosphate <=> L-Histidinol. L-Histidinol phosphate + H2O <=> L-Histidinol + Orthophosphate (R03013, EC 3.1.3.15). Catalysed by histidinol-phosphatase: BLTE_22490.
9) L-Histidinol <=> L-Histidinal. L-Histidinol + NAD+ <=> L-Histidinal + NADH + H+ (R03012, EC 1.1.1.23). Catalysed by histidinol dehydrogenase: hisD1 (BLTE_23680).
10) L-Histidinal <=> L-Histidine. L-Histidinal + H2O + NAD+ <=> L-Histidine + NADH + H+ (R01163, EC 1.1.1.23). Catalysed by histidinol dehydrogenase: hisD1.

Glycolysis (Embden-Meyerhof pathway), glucose => pyruvate (module M00001, complete in this genome):
1) alpha-D-Glucose <=> alpha-D-Glucose 6-phosphate. ATP + alpha-D-Glucose <=> ADP + alpha-D-Glucose 6-phosphate (R01786, EC 2.7.1.2). Catalysed by glucokinase: glk (BLTE_01930).
2) alpha-D-Glucose 6-phosphate <=> D-Fructose 6-phosphate (R13199, EC 5.3.1.9). Catalysed by glucose-6-phosphate isomerase: BLTE_25160.
3) D-Fructose 6-phosphate <=> D-Fructose 1,6-bisphosphate. ATP + D-Fructose 6-phosphate <=> ADP + D-Fructose 1,6-bisphosphate (R00756, EC 2.7.1.11). Catalysed by 6-phosphofructokinase 2: BLTE_00930.
4) D-Fructose 1,6-bisphosphate <=> Glycerone phosphate + D-Glyceraldehyde 3-phosphate. Reaction R01068 (cbbA), as in step 5 of module M00165.
5) Glycerone phosphate <=> D-Glyceraldehyde 3-phosphate. Reaction R01015 (tpiA), as in step 4 of module M00165.
6) D-Glyceraldehyde 3-phosphate <=> 3-Phospho-D-glyceroyl phosphate. Reaction R01061 (gapA), as in step 3 of module M00165.
7) 3-Phospho-D-glyceroyl phosphate <=> 3-Phospho-D-glycerate. Reaction R01512 (pgk), as in step 2 of module M00165.
8) 3-Phospho-D-glycerate <=> 2-Phospho-D-glycerate. 2-Phospho-D-glycerate <=> 3-Phospho-D-glycerate (R01518, EC 5.4.2.11). Catalysed by 2,3-bisphosphoglycerate-dependent phosphoglycerate mutase: gpmA (BLTE_29180).
9) 2-Phospho-D-glycerate <=> Phosphoenolpyruvate. 2-Phospho-D-glycerate <=> Phosphoenolpyruvate + H2O (R00658, EC 4.2.1.11). Catalysed by enolase 1/2/3: eno (BLTE_18820).
10) Phosphoenolpyruvate <=> Pyruvate. ATP + Pyruvate <=> ADP + Phosphoenolpyruvate (R00200, EC 2.7.1.40). Catalysed by pyruvate kinase: pykA (BLTE_04570).

Lysine biosynthesis, succinyl-DAP pathway, aspartate => lysine (module M00016, complete in this genome):
1) L-Aspartate <=> 4-Phospho-L-aspartate. ATP + L-Aspartate <=> ADP + 4-Phospho-L-aspartate (R00480, EC 2.7.2.4). Catalysed by aspartate kinase: BLTE_00200.
2) 4-Phospho-L-aspartate <=> L-Aspartate 4-semialdehyde. L-Aspartate 4-semialdehyde + Orthophosphate + NADP+ <=> 4-Phospho-L-aspartate + NADPH + H+ (R02291, EC 1.2.1.11). Catalysed by aspartate-semialdehyde dehydrogenase: asd (BLTE_34080).
3) L-Aspartate 4-semialdehyde <=> (2S,4S)-4-Hydroxy-2,3,4,5-tetrahydrodipicolinate. L-Aspartate 4-semialdehyde + Pyruvate <=> (2S,4S)-4-Hydroxy-2,3,4,5-tetrahydrodipicolinate + H2O (R10147, EC 4.3.3.7). Catalysed by 4-hydroxy-tetrahydrodipicolinate synthase: dapA (BLTE_23300).
4) (2S,4S)-4-Hydroxy-2,3,4,5-tetrahydrodipicolinate <=> 2,3,4,5-Tetrahydrodipicolinate. 2,3,4,5-Tetrahydrodipicolinate + NAD+ + H2O <=> (2S,4S)-4-Hydroxy-2,3,4,5-tetrahydrodipicolinate + NADH + H+ (R04198, EC 1.17.1.8). Catalysed by 4-hydroxy-tetrahydrodipicolinate reductase: dapB (BLTE_29170). Alternatively: 2,3,4,5-Tetrahydrodipicolinate + NADP+ + H2O <=> (2S,4S)-4-Hydroxy-2,3,4,5-tetrahydrodipicolinate + NADPH + H+ (R04199, EC 1.17.1.8). Catalysed by 4-hydroxy-tetrahydrodipicolinate reductase: dapB.
